model (nauvalrajwaa/GSMM_builder): Alternate Carbon and Nitrogen source, D Amino acids Metabolism
Organism: Escherichia coli str. K-12 substr. MG1655
3 reactions and 1 gene.
The model file names no subsystems; reactions are grouped by the subsystem or pathway that their identifiers have in BiGG, VMH, KEGG or MetaCyc, so a group may be only a fragment of its pathway.

1. D Amino acid dehydrogenase  D met
   FAD + H2O + D-Methionine → 2-keto-4-methylthiobutyrate + FADH2 + Ammonium  (cytosol)

2. D Amino acid dehydrogenase  pro D
   FAD + D-Proline → 1-Pyrroline-2-carboxylate + FADH2  (cytosol)

3. Delta1 piperideine 2 carboxylate reductase
   1-Pyrroline-2-carboxylate + 2 H+ + NADPH → NADP+ + L-Proline  (cytosol)
   Genes: hcxB